Carbon fixation in photosynthetic organisms - Mycoplasmoides genitalium M6282
KEGG pathway mgq00710
Organism: Mycoplasmoides genitalium M6282 (Prokaryotes > Bacteria > Mycoplasmatota > Mycoplasmoides)
The steps and any description are KEGG's general ones. This genome's genes are matched to them by orthology.
Class: Metabolism > Energy metabolism

## Reductive pentose phosphate cycle (Calvin cycle) (module M00165, partly present)
(1) CO2 + D-Ribulose 1,5-bisphosphate => 3-Phospho-D-glycerate. Reaction R00024. No gene is listed for this step.
(2) 3-Phospho-D-glycerate => 3-Phospho-D-glyceroyl phosphate. ATP + 3-Phospho-D-glycerate <=> ADP + 3-Phospho-D-glyceroyl phosphate (R01512, EC 2.7.2.3). Catalysed by phosphoglycerate kinase: pgk (CM3_01905).
(3) 3-Phospho-D-glyceroyl phosphate => D-Glyceraldehyde 3-phosphate. D-Glyceraldehyde 3-phosphate + Orthophosphate + NAD+ <=> 3-Phospho-D-glyceroyl phosphate + NADH + H+ (R01061, EC 1.2.1.12). Catalysed by glyceraldehyde 3-phosphate dehydrogenase (phosphorylating): CM3_01910.
(4) D-Glyceraldehyde 3-phosphate <=> Glycerone phosphate (R01015, EC 5.3.1.1). Catalysed by triosephosphate isomerase (TIM): CM3_02670.
(5) D-Glyceraldehyde 3-phosphate + Glycerone phosphate => D-Fructose 1,6-bisphosphate. D-Fructose 1,6-bisphosphate <=> Glycerone phosphate + D-Glyceraldehyde 3-phosphate (R01068, EC 4.1.2.13). Catalysed by fructose-bisphosphate aldolase, class II: CM3_00120.
(6) D-Fructose 1,6-bisphosphate => D-Fructose 6-phosphate. Reaction R00762. No gene is listed for this step.
(7) D-Fructose 6-phosphate + D-Glyceraldehyde 3-phosphate <=> D-Erythrose 4-phosphate + D-Xylulose 5-phosphate (R01067, EC 2.2.1.1). Catalysed by transketolase: CM3_00385.
(8) D-Erythrose 4-phosphate + Glycerone phosphate => Sedoheptulose 1,7-bisphosphate. Sedoheptulose 1,7-bisphosphate <=> Glycerone phosphate + D-Erythrose 4-phosphate (R01829, EC 4.1.2.13). Catalysed by fructose-bisphosphate aldolase, class II: CM3_00120.
(9) From the product of step 7: D-Erythrose 4-phosphate + D-Fructose 6-phosphate => Sedoheptulose 7-phosphate + D-Glyceraldehyde 3-phosphate. Reaction R08575. No gene is listed for this step.
(10) From the product of step 8: Sedoheptulose 1,7-bisphosphate => Sedoheptulose 7-phosphate. Reaction R01845. No gene is listed for this step.
(11) Sedoheptulose 7-phosphate + D-Glyceraldehyde 3-phosphate <=> D-Ribose 5-phosphate + D-Xylulose 5-phosphate (R01641, EC 2.2.1.1). Catalysed by transketolase: CM3_00385.
(12) D-Ribose 5-phosphate <=> D-Ribulose 5-phosphate (R01056, EC 5.3.1.6). Catalysed by ribose 5-phosphate isomerase B: CM3_02495.
(13) From the product of step 11: D-Xylulose 5-phosphate => D-Ribulose 5-phosphate. D-Ribulose 5-phosphate <=> D-Xylulose 5-phosphate (R01529, EC 5.1.3.1). Catalysed by ribulose-phosphate 3-epimerase: CM3_00690.
(14) D-Ribulose 5-phosphate => D-Ribulose 1,5-bisphosphate. Reaction R01523. No gene is listed for this step.
